Pathway: Metabolic pathways - Acinetobacter gyllenbergii (part 6 of 8)
KEGG pathway agyl01100
Organism: Acinetobacter gyllenbergii (Prokaryotes > Bacteria > other Gammaproteobacteria > Acinetobacter)
The steps and any description are KEGG's general ones. This genome's genes are matched to them by orthology.

## Further reactions
* L-Threonine <=> 2-Oxobutanoate. L-Threonine <=> 2-Oxobutanoate + Ammonia (R00996, EC 4.3.1.19). Catalysed by threonine dehydratase: ilvA (FPL18_17465); L-serine/L-threonine ammonia-lyase: FPL18_11590.
* S-Adenosyl-L-homocysteine <=> S-Ribosyl-L-homocysteine. S-Adenosyl-L-homocysteine + H2O <=> S-Ribosyl-L-homocysteine + Adenine (R00194, EC 3.2.2.9). Catalysed by adenosylhomocysteine nucleosidase: FPL18_02870, FPL18_06755.
* L-Tryptophan <=> 7-Chloro-L-tryptophan. L-Tryptophan + FADH2 + Cl- + Oxygen + H+ <=> 7-Chloro-L-tryptophan + FAD + 2 H2O (R09570, EC 1.14.19.9). Catalysed by tryptophan 7-halogenase: FPL18_02820.
* 7,8-Dihydroneopterin 3'-triphosphate <=> 6-Pyruvoyltetrahydropterin. 7,8-Dihydroneopterin 3'-triphosphate <=> 6-Pyruvoyltetrahydropterin + Triphosphate (R04286, EC 4.2.3.12). Catalysed by 6-pyruvoyltetrahydropterin/6-carboxytetrahydropterin synthase: FPL18_17775.
* Ammonia <=> L-Glutamine. ATP + L-Glutamate + Ammonia <=> ADP + Orthophosphate + L-Glutamine (R00253, EC 6.3.1.2). Catalysed by glutamine synthetase: glnA (FPL18_12675).
* Very-long-chain acyl-CoA <=> Very-long-chain alpha-carboxyacyl-CoA. ATP + Very-long-chain acyl-CoA + HCO3- <=> ADP + Orthophosphate + Very-long-chain alpha-carboxyacyl-CoA (R13256, EC 6.4.1.-). Catalysed by acetyl-CoA/propionyl-CoA/long-chain acyl-CoA carboxylase, biotin carboxylase, biotin carboxyl carrier protein: FPL18_13110.
* (2R)-3-Sulfolactate <=> 3-Sulfopyruvate. (2R)-3-Sulfolactate + NAD+ <=> 3-Sulfopyruvate + NADH + H+ (R07136, EC 1.1.1.37). Catalysed by malate dehydrogenase: FPL18_04345.
* L-Aspartate 4-semialdehyde <=> L-2,4-Diaminobutanoate. L-Glutamate + L-Aspartate 4-semialdehyde <=> 2-Oxoglutarate + L-2,4-Diaminobutanoate (R06977, EC 2.6.1.76). Catalysed by diaminobutyrate-2-oxoglutarate transaminase: FPL18_12185.
* Propanoyl-CoA <=> Propenoyl-CoA. Electron-transferring flavoprotein + Propanoyl-CoA <=> Reduced electron-transferring flavoprotein + Propenoyl-CoA (R04432, EC 1.3.8.1). Catalysed by butyryl-CoA dehydrogenase: FPL18_06300.
* N-Acylsphingosine <=> Sphingosine. N-Acylsphingosine + H2O <=> Fatty acid + Sphingosine (R01494, EC 3.5.1.23). Catalysed by neutral ceramidase: FPL18_01085.
* Reduced FMN <=> FMN. Reduced FMN + NAD+ <=> FMN + NADH + H+ (R05705, EC 1.5.1.36). Catalysed by 4-hydroxyphenylacetate 3-hydroxylase, reductase component: FPL18_01490.
* 5-Carboxymethyl-2-hydroxymuconate <=> 5-Carboxy-2-oxohept-3-enedioate (R04379, EC 5.3.3.10). Catalysed by 5-carboxymethyl-2-hydroxymuconate isomerase: FPL18_00025.
* Acetoacetate <=> (R)-3-Hydroxybutanoate. (R)-3-Hydroxybutanoate + NAD+ <=> Acetoacetate + NADH + H+ (R01361, EC 1.1.1.30). Catalysed by 3-hydroxybutyrate dehydrogenase: FPL18_11165.
* 1-Dephospho-KDO2-lipid A <=> 1-PEtN-KDO2-lipid A. Phosphatidylethanolamine + 1-Dephospho-KDO2-lipid A <=> Diacylglycerol + 1-PEtN-KDO2-lipid A (R12202, EC 2.7.8.43). Catalysed by lipid A ethanolaminephosphotransferase: FPL18_11090, FPL18_13605.
* GTP <=> (8S)-3',8-Cyclo-7,8-dihydroguanosine 5'-triphosphate. GTP + S-Adenosyl-L-methionine + Reduced acceptor <=> (8S)-3',8-Cyclo-7,8-dihydroguanosine 5'-triphosphate + 5'-Deoxyadenosine + L-Methionine + Acceptor (R09394, EC 4.1.99.22). Catalysed by GTP 3',8-cyclase: moaA (FPL18_15495).
* Precursor Z <=> Molybdopterin. Precursor Z + 2 Thiocarboxy-[sulfur-carrier protein] <=> Molybdopterin + 2 Sulfur-carrier protein (R09395, EC 2.8.1.12). Catalysed by molybdopterin synthase catalytic subunit: FPL18_15505.
* Adenylated molybdopterin <=> Molybdoenzyme molybdenum cofactor. Adenylated molybdopterin + Molybdate <=> Molybdoenzyme molybdenum cofactor + AMP + H2O (R09735, EC 2.10.1.1). Catalysed by molybdopterin molybdotransferase: FPL18_15515.
* Uracil <=> (Z)-3-Ureidoacrylate peracid. Uracil + Reduced FMN + Oxygen <=> (Z)-3-Ureidoacrylate peracid + FMN (R09936, EC 1.14.99.46). Catalysed by flavin reductase: FPL18_03185.
* L-Serine <=> Pyruvate. L-Serine <=> Pyruvate + Ammonia (R00220, EC 4.3.1.17, 4.3.1.19). Catalysed by threonine dehydratase: ilvA; L-serine/L-threonine ammonia-lyase: FPL18_11590.
* 3-Aminopropanal <=> beta-Alanine. 3-Aminopropanal + NAD+ + H2O <=> beta-Alanine + NADH + H+ (R00904, EC 1.2.1.3). Catalysed by aldehyde dehydrogenase (NAD+): FPL18_15230.
* 8-Amino-7-(carboxyamino)nonanoate <=> Dethiobiotin. 8-Amino-7-(carboxyamino)nonanoate + ATP <=> Dethiobiotin + ADP + Orthophosphate (R12934, EC 6.3.3.3). Catalysed by dethiobiotin synthetase: bioD.
* 1D-myo-Inositol 3-phosphate <=> myo-Inositol. 1D-myo-Inositol 3-phosphate + H2O <=> myo-Inositol + Orthophosphate (R01187, EC 3.1.3.25). Catalysed by myo-inositol-1(or 4)-monophosphatase: FPL18_08990.
* N4-Acetylaminobutanal <=> 4-Acetamidobutanoate. N4-Acetylaminobutanal + NAD+ + H2O <=> 4-Acetamidobutanoate + NADH + H+ (R05050, EC 1.2.1.3). Catalysed by aldehyde dehydrogenase (NAD+): FPL18_15230.
* (S)-Malate <=> Pyruvate + CO2. (S)-Malate + NADP+ <=> Pyruvate + CO2 + NADPH + H+ (R00216, EC 1.1.1.40). Catalysed by malate dehydrogenase (oxaloacetate-decarboxylating)(NADP+): FPL18_00505.
* Dihydrolipoylprotein <=> Lipoylprotein. Dihydrolipoylprotein + NAD+ <=> Lipoylprotein + NADH + H+ (R03815, EC 1.8.1.4). Catalysed by dihydrolipoyl dehydrogenase: lpdA.
* UDP-alpha-D-galactose <=> UDP-glucose. UDP-glucose <=> UDP-alpha-D-galactose (R00291, EC 5.1.3.2). Catalysed by UDP-glucose 4-epimerase: galE (FPL18_06555), FPL18_15555.
* sn-Glycerol 3-phosphate <=> 1-Acyl-sn-glycerol 3-phosphate. sn-Glycerol 3-phosphate + Acyl-CoA <=> 1-Acyl-sn-glycerol 3-phosphate + CoA (R00851, EC 2.3.1.15). Catalysed by glycerol-3-phosphate O-acyltransferase: plsB (FPL18_09075).
* 1,2-Diacyl-sn-glycerol <=> Triacylglycerol. Triacylglycerol + CoA <=> 1,2-Diacyl-sn-glycerol + Acyl-CoA (R02251, EC 2.3.1.20). Catalysed by wax synthase / diacylglycerol O-acyltransferase: FPL18_10940.
* 2,5-Dioxopentanoate <=> 2-Oxoglutarate. 2,5-Dioxopentanoate + NADP+ + H2O <=> 2-Oxoglutarate + NADPH + H+ (R00264, EC 1.2.1.3). Catalysed by aldehyde dehydrogenase (NAD+): FPL18_15230.
* (S)-1-Pyrroline-5-carboxylate <=> L-Proline. L-Proline + NAD+ <=> (S)-1-Pyrroline-5-carboxylate + NADH + H+ (R01248, EC 1.5.1.2). Catalysed by pyrroline-5-carboxylate reductase: FPL18_03600.
* Prephenate <=> 3-(4-Hydroxyphenyl)pyruvate. Prephenate + NAD+ <=> 3-(4-Hydroxyphenyl)pyruvate + CO2 + NADH + H+ (R01728, EC 1.3.1.12). Catalysed by cyclohexadieny/prephenate dehydrogenase / 3-phosphoshikimate 1-carboxyvinyltransferase: FPL18_18005.
* L-Arogenate <=> L-Phenylalanine. L-Arogenate <=> L-Phenylalanine + H2O + CO2 (R00691, EC 4.2.1.51). Catalysed by chorismate mutase / prephenate dehydratase: pheA.
* D-Glucose 1-phosphate <=> D-Glucose 6-phosphate (R08639, EC 5.4.2.2). Catalysed by phosphomannomutase / phosphoglucomutase: FPL18_02225.
* Hexadecanoic acid <=> Palmitoyl-CoA. ATP + Hexadecanoic acid + CoA <=> AMP + Palmitoyl-CoA + Diphosphate (R01280, EC 6.2.1.3). Catalysed by long-chain-fatty-acid---CoA ligase: FPL18_05695.
* Ubiquinone + NADH + H+ => Ubiquinol + NAD+. Ubiquinone + NADH + H+ + 4 H+ <=> Ubiquinol + NAD+ + 4 H+ (R11945, EC 7.1.1.2). Catalysed by NADH-quinone oxidoreductase subunit A: FPL18_03090; NADH-quinone oxidoreductase subunit B: FPL18_03085; NADH-quinone oxidoreductase subunit E: nuoE (FPL18_03075); NADH-quinone oxidoreductase subunit F: nuoF (FPL18_03070); NADH-quinone oxidoreductase subunit G: nuoG (FPL18_03065); NADH-quinone oxidoreductase subunit H: nuoH (FPL18_03060); NADH-quinone oxidoreductase subunit I: nuoI (FPL18_03055); NADH-quinone oxidoreductase subunit J: nuoJ (FPL18_03050); NADH-quinone oxidoreductase subunit K: nuoK (FPL18_03045); NADH-quinone oxidoreductase subunit L: nuoL (FPL18_03040); NADH-quinone oxidoreductase subunit M: nuoM (FPL18_03035); NADH-quinone oxidoreductase subunit N: nuoN (FPL18_03030); NADH-quinone oxidoreductase subunit C/D: nuoC (FPL18_03080).
* D-Ribose 5-phosphate <=> 5-Phospho-alpha-D-ribose 1-diphosphate. ATP + D-Ribose 5-phosphate <=> AMP + 5-Phospho-alpha-D-ribose 1-diphosphate (R01049, EC 2.7.6.1). Catalysed by ribose-phosphate pyrophosphokinase: FPL18_02475, FPL18_03255.
* 2-Oxoadipate <=> Glutaryl-CoA. 2-Oxoadipate + CoA + NAD+ <=> Glutaryl-CoA + CO2 + NADH + H+ (R01933, EC 1.2.1.-). Catalysed by dihydrolipoyl dehydrogenase: lpdA; 2-oxoglutarate dehydrogenase E2 component (dihydrolipoamide succinyltransferase): odhB.
* 3-Dehydroshikimate <=> 3,4-Dihydroxybenzoate. 3-Dehydroshikimate <=> 3,4-Dihydroxybenzoate + H2O (R01627, EC 4.2.1.118). Catalysed by 3-dehydroshikimate dehydratase: FPL18_19100.
* Cadaverine <=> N-Hydroxycadaverine. Cadaverine + FADH2 + Oxygen <=> N-Hydroxycadaverine + FAD + H2O (R13598, EC 1.14.13.-). Catalysed by putrescine/cadaverine/1,3-diaminopropane N-hydroxylase: FPL18_15855.
* Malonyl-[acyl-carrier protein] + Hexadecanoyl-[acp] <=> 3-Oxostearoyl-[acp]. Hexadecanoyl-[acp] + Malonyl-[acyl-carrier protein] <=> 3-Oxostearoyl-[acp] + Acyl-carrier protein + CO2 (R07762, EC 2.3.1.179, 2.3.1.41). Catalysed by 3-oxoacyl-[acyl-carrier-protein] synthase I: FPL18_02340, FPL18_10030; 3-oxoacyl-[acyl-carrier-protein] synthase II: FPL18_10045.
* 3-Oxostearoyl-[acp] <=> (3R)-3-Hydroxyoctadecanoyl-[acyl-carrier protein]. 3-Oxostearoyl-[acp] + NADPH + H+ <=> (3R)-3-Hydroxyoctadecanoyl-[acyl-carrier protein] + NADP+ (R07763, EC 1.1.1.100). Catalysed by 3-oxoacyl-[acyl-carrier protein] reductase: FPL18_01500, fabG, FPL18_04810, FPL18_07175, FPL18_14285.
* (3R)-3-Hydroxyoctadecanoyl-[acyl-carrier protein] <=> (2E)-Octadecenoyl-[acp]. (3R)-3-Hydroxyoctadecanoyl-[acyl-carrier protein] <=> (2E)-Octadecenoyl-[acp] + H2O (R07764, EC 2.3.1.-, 4.2.1.-). Catalysed by 3-hydroxyacyl-[acyl-carrier-protein] dehydratase: fabZ.
* (2E)-Octadecenoyl-[acp] <=> Octadecanoyl-[acyl-carrier protein]. (2E)-Octadecenoyl-[acp] + NADH + H+ <=> Octadecanoyl-[acyl-carrier protein] + NAD+ (R07765, EC 1.3.1.9). Catalysed by enoyl-[acyl-carrier protein] reductase I: FPL18_04125.
* Retinol <=> Retinal. Retinol + NAD+ <=> Retinal + NADH + H+ (R02124, EC 1.1.1.1). Catalysed by S-(hydroxymethyl)glutathione dehydrogenase / alcohol dehydrogenase: FPL18_16885.
* CoA <=> Acyl-carrier protein. CoA + Apo-[acyl-carrier protein] <=> Adenosine 3',5'-bisphosphate + Acyl-carrier protein (R01625, EC 2.7.8.-). Catalysed by 4'-phosphopantetheinyl transferase: FPL18_10055.
* Pantetheine 4'-phosphate <=> Dephospho-CoA. Dephospho-CoA + H2O <=> Pantetheine 4'-phosphate + AMP (R03036, EC 3.6.1.9). Catalysed by nucleoside triphosphate diphosphatase: mazG (FPL18_03770).
* Acetoacetyl-CoA <=> Acetoacetate. Succinyl-CoA + Acetoacetate <=> Succinate + Acetoacetyl-CoA (R00410, EC 2.8.3.5). Catalysed by 3-oxoacid CoA-transferase subunit A: FPL18_11150; 3-oxoacid CoA-transferase subunit B: FPL18_11145.
* Acetoacetyl-CoA <=> (S)-3-Hydroxybutanoyl-CoA. (S)-3-Hydroxybutanoyl-CoA + NADP+ <=> Acetoacetyl-CoA + NADPH + H+ (R01976, EC 1.1.1.157). Catalysed by 3-hydroxybutyryl-CoA dehydrogenase: FPL18_01535, FPL18_15775.
* (S)-3-Hydroxybutanoyl-CoA <=> (R)-3-Hydroxybutanoyl-CoA (R03276, EC 5.1.2.3). Catalysed by 3-hydroxyacyl-CoA dehydrogenase / enoyl-CoA hydratase / 3-hydroxybutyryl-CoA epimerase: FPL18_10470; 3-hydroxyacyl-CoA dehydrogenase / enoyl-CoA hydratase / 3-hydroxybutyryl-CoA epimerase / enoyl-CoA isomerase: fadB.
* (R)-3-Hydroxybutanoyl-CoA <=> Poly-beta-hydroxybutyrate. n (R)-3-Hydroxybutanoyl-CoA <=> Poly-beta-hydroxybutyrate + n CoA (R04254, EC 2.3.1.304). Catalysed by poly[(R)-3-hydroxyalkanoate] polymerase subunit PhaC: FPL18_04055.
* 3-Oxopropanoate <=> beta-Alanine. L-Alanine + 3-Oxopropanoate <=> Pyruvate + beta-Alanine (R00907, EC 2.6.1.18). Catalysed by beta-alanine--pyruvate transaminase: FPL18_13795.
* 3-Oxopropanoate <=> beta-Alanine. beta-Alanine + 2-Oxoglutarate <=> 3-Oxopropanoate + L-Glutamate (R00908, EC 2.6.1.19). Catalysed by 4-aminobutyrate aminotransferase: FPL18_13825.
* Propanoyl-CoA <=> Propanoyl phosphate. Propanoyl-CoA + Orthophosphate <=> Propanoyl phosphate + CoA (R00921, EC 2.3.1.8). Catalysed by phosphate acetyltransferase: FPL18_09615.
* Propanoyl-CoA <=> 2-Methylacetoacetyl-CoA. Propanoyl-CoA + Acetyl-CoA <=> CoA + 2-Methylacetoacetyl-CoA (R00927, EC 2.3.1.16). Catalysed by acetyl-CoA acyltransferase: fadA.
* 2,5-Dichloro-4-oxohex-2-enedioate <=> 2,5-Dichloro-carboxymethylenebut-2-en-4-olide. 2,5-Dichloro-carboxymethylenebut-2-en-4-olide + H2O <=> 2,5-Dichloro-4-oxohex-2-enedioate (R06835, EC 3.1.1.45). Catalysed by carboxymethylenebutenolidase: FPL18_14055.
* Fumarate <=> L-Aspartate. L-Aspartate <=> Fumarate + Ammonia (R00490, EC 4.3.1.1). Catalysed by aspartate ammonia-lyase: aspA (FPL18_14880).
* L-Glutamate <=> L-Glutamine. L-Glutamine + H2O <=> L-Glutamate + Ammonia (R00256, EC 3.5.1.2, 6.3.5.5). Catalysed by glutaminase: FPL18_01035; carbamoyl-phosphate synthase large subunit: carB; carbamoyl-phosphate synthase small subunit: carA.
* L-Glutamate <=> D-Glutamate (R00260, EC 5.1.1.3). Catalysed by glutamate racemase: murI (FPL18_04865).
* 2-Oxoglutarate <=> L-Glutamate. 2 L-Glutamate + NADP+ <=> L-Glutamine + 2-Oxoglutarate + NADPH + H+ (R00114, EC 1.4.1.13). Catalysed by glutamate synthase (NADPH) large chain: gltB; glutamate synthase (NADPH) small chain: FPL18_08520.
* L-Glutamate <=> (S)-1-Pyrroline-5-carboxylate. (S)-1-Pyrroline-5-carboxylate + NAD+ + 2 H2O <=> L-Glutamate + NADH + H+ (R00707, EC 1.2.1.88). Catalysed by RHH-type transcriptional regulator, proline utilization regulon repressor / proline dehydrogenase / delta 1-pyrroline-5-carboxylate dehydrogenase: putA.
* 2-Oxoglutarate <=> L-Glutamate. L-Glutamate + NAD+ + H2O <=> 2-Oxoglutarate + Ammonia + NADH + H+ (R00243, EC 1.4.1.3). Catalysed by glutamate dehydrogenase (NAD(P)+): FPL18_01370, FPL18_18935.
* Glyoxylate <=> Glycolate. Glycolate + NADP+ <=> Glyoxylate + NADPH + H+ (R00465, EC 1.1.1.79). Catalysed by glyoxylate/hydroxypyruvate/2-ketogluconate reductase: FPL18_13220.
* (4R)-4-Hydroxy-2-oxoglutarate <=> L-erythro-4-Hydroxyglutamate. L-erythro-4-Hydroxyglutamate + 2-Oxoglutarate <=> (4R)-4-Hydroxy-2-oxoglutarate + L-Glutamate (R05052, EC 2.6.1.1). Catalysed by aspartate aminotransferase: FPL18_12740.
* L-erythro-4-Hydroxyglutamate <=> L-1-Pyrroline-3-hydroxy-5-carboxylate. L-1-Pyrroline-3-hydroxy-5-carboxylate + NAD+ + 2 H2O <=> L-erythro-4-Hydroxyglutamate + NADH + H+ (R04444, EC 1.2.1.88). Catalysed by RHH-type transcriptional regulator, proline utilization regulon repressor / proline dehydrogenase / delta 1-pyrroline-5-carboxylate dehydrogenase: putA.
* L-erythro-4-Hydroxyglutamate <=> L-1-Pyrroline-3-hydroxy-5-carboxylate. L-1-Pyrroline-3-hydroxy-5-carboxylate + NADP+ + 2 H2O <=> L-erythro-4-Hydroxyglutamate + NADPH + H+ (R04445, EC 1.2.1.88). Catalysed by RHH-type transcriptional regulator, proline utilization regulon repressor / proline dehydrogenase / delta 1-pyrroline-5-carboxylate dehydrogenase: putA.
* L-erythro-4-Hydroxyglutamate <=> L-4-Hydroxyglutamate semialdehyde. L-erythro-4-Hydroxyglutamate + NADH + H+ <=> L-4-Hydroxyglutamate semialdehyde + NAD+ + H2O (R05051, EC 1.2.1.88). Catalysed by RHH-type transcriptional regulator, proline utilization regulon repressor / proline dehydrogenase / delta 1-pyrroline-5-carboxylate dehydrogenase: putA.
* Hydroxypyruvate <=> 2-Hydroxy-3-oxopropanoate (R01394, EC 5.3.1.22). Catalysed by hydroxypyruvate isomerase: FPL18_03820.
* Acetate <=> Acetyl adenylate. ATP + Acetate <=> Diphosphate + Acetyl adenylate (R00316, EC 6.2.1.1). Catalysed by acetyl-CoA synthetase: FPL18_06305, acs.
* Acetyl adenylate <=> Acetyl-CoA. Acetyl adenylate + CoA <=> AMP + Acetyl-CoA (R00236, EC 6.2.1.1). Catalysed by acetyl-CoA synthetase: FPL18_06305, acs.
* Acetaldehyde <=> Acetate. Acetaldehyde + NAD+ + H2O <=> Acetate + NADH + H+ (R00710, EC 1.2.1.3). Catalysed by aldehyde dehydrogenase (NAD+): FPL18_15230.
* Acetaldehyde <=> Acetate. Acetaldehyde + NADP+ + H2O <=> Acetate + NADPH + H+ (R00711, EC 1.2.1.-). Catalysed by aldehyde dehydrogenase: FPL18_00045.
* (R)-Lactate <=> Methylglyoxal. (R)-Lactate <=> Methylglyoxal + H2O (R09796, EC 4.2.1.130). Catalysed by D-lactate dehydratase / protein deglycase: hchA (FPL18_16850).
* Pyruvate <=> Acetyl-CoA. Pyruvate + CoA + NAD+ <=> Acetyl-CoA + CO2 + NADH + H+ (R00209, EC 1.2.1.104). Catalysed by pyruvate dehydrogenase E1 component: aceE (FPL18_07820); dihydrolipoyl dehydrogenase: lpdA; pyruvate dehydrogenase E2 component (dihydrolipoyllysine-residue acetyltransferase): FPL18_07825.
* Pyruvate <=> (R)-Lactate. (R)-Lactate + NAD+ <=> Pyruvate + NADH + H+ (R00704, EC 1.1.1.28). Catalysed by D-lactate dehydrogenase (quinone): FPL18_06530.
* Pyruvate <=> L-Cysteine. L-Cysteine + H2O <=> Hydrogen sulfide + Pyruvate + Ammonia (R00782, EC 4.4.1.13). Catalysed by cysteine-S-conjugate beta-lyase: FPL18_09115.
* L-Cystine <=> Thiocysteine. L-Cystine + H2O <=> Pyruvate + Ammonia + Thiocysteine (R02408, EC 4.4.1.13). Catalysed by cysteine-S-conjugate beta-lyase: FPL18_09115.
* L-Cysteate <=> 3-Sulfopyruvate. L-Cysteate + 2-Oxoglutarate <=> 3-Sulfopyruvate + L-Glutamate (R02433, EC 2.6.1.1). Catalysed by aspartate aminotransferase: FPL18_12740.
* D-Alanine <=> D-Alanyl-D-alanine. ATP + 2 D-Alanine <=> ADP + Orthophosphate + D-Alanyl-D-alanine (R01150, EC 6.3.2.4). Catalysed by D-alanine-D-alanine ligase: ddlA (FPL18_07720), FPL18_07785.
* Pyruvate <=> Mercaptopyruvate. Mercaptopyruvate + Thioredoxin <=> Hydrogen sulfide + Pyruvate + Thioredoxin disulfide (R03105, EC 2.8.1.2). Catalysed by thiosulfate/3-mercaptopyruvate sulfurtransferase: FPL18_07460.
* 3-Sulfinylpyruvate <=> 3-Sulfino-L-alanine. 3-Sulfino-L-alanine + 2-Oxoglutarate <=> 3-Sulfinylpyruvate + L-Glutamate (R02619, EC 2.6.1.1). Catalysed by aspartate aminotransferase: FPL18_12740.
* 3-Sulfino-L-alanine <=> Sulfur dioxide. 3-Sulfino-L-alanine <=> L-Alanine + Sulfur dioxide (R00863, EC 4.1.1.12). Catalysed by aspartate 4-decarboxylase: FPL18_19165.
* L-Cysteine + [Enzyme]-cysteine <=> [Enzyme]-S-sulfanylcysteine. [Enzyme]-cysteine + L-Cysteine <=> [Enzyme]-S-sulfanylcysteine + L-Alanine (R07460, EC 2.8.1.7). Catalysed by cysteine desulfurase: FPL18_14165.
* Taurine <=> Sulfoacetaldehyde. Taurine + H2O + 2 Ferricytochrome c <=> Sulfoacetaldehyde + Ammonia + 2 Ferrocytochrome c + 2 H+ (R01685, EC 1.4.2.-). Catalysed by taurine dehydrogenase small subunit: FPL18_06265.
* Pyruvate <=> (R)-Lactate. (R)-Lactate + Quinone <=> Pyruvate + Hydroquinone (R11591, EC 1.1.5.12). Catalysed by D-lactate dehydrogenase (quinone): FPL18_06530.
* Mercaptopyruvate <=> L-Cysteine. L-Cysteine + 2-Oxoglutarate <=> Mercaptopyruvate + Glutamate (R00896, EC 2.6.1.1). Catalysed by aspartate aminotransferase: FPL18_12740.
* Oxaloacetate <=> L-Aspartate. L-Aspartate + H2O + Oxygen <=> Oxaloacetate + Ammonia + Hydrogen peroxide (R00357, EC 1.4.3.16). Catalysed by L-aspartate oxidase: nadB.
* 2-Oxoglutarate <=> Succinyl-CoA. 2-Oxoglutarate + CoA + NAD+ <=> Succinyl-CoA + CO2 + NADH + H+ (R08549, EC 1.2.1.105). Catalysed by 2-oxoglutarate dehydrogenase E1 component: FPL18_11435; dihydrolipoyl dehydrogenase: lpdA; 2-oxoglutarate dehydrogenase E2 component (dihydrolipoamide succinyltransferase): odhB.
* D-Glutamate <=> D-Glutamine. D-Glutamine + H2O <=> D-Glutamate + Ammonia (R01579, EC 3.5.1.2). Catalysed by glutaminase: FPL18_01035.
* 2-Methylpropanoyl-CoA <=> 2-Methylprop-2-enoyl-CoA. 2-Methylpropanoyl-CoA + Acceptor <=> 2-Methylprop-2-enoyl-CoA + Reduced acceptor (R02661, EC 1.3.8.1, 1.3.8.7). Catalysed by butyryl-CoA dehydrogenase: FPL18_06300; acyl-CoA dehydrogenase: FPL18_06935, FPL18_09760, FPL18_15710.
* 2-Methylprop-2-enoyl-CoA <=> (S)-3-Hydroxyisobutyryl-CoA. 2-Methylprop-2-enoyl-CoA + H2O <=> (S)-3-Hydroxyisobutyryl-CoA (R04224, EC 4.2.1.17). Catalysed by enoyl-CoA hydratase: FPL18_06295, FPL18_15765; 3-hydroxyacyl-CoA dehydrogenase / enoyl-CoA hydratase / 3-hydroxybutyryl-CoA epimerase: FPL18_10470; 3-hydroxyacyl-CoA dehydrogenase / enoyl-CoA hydratase / 3-hydroxybutyryl-CoA epimerase / enoyl-CoA isomerase: fadB.
* (S)-3-Hydroxyisobutyrate <=> (S)-Methylmalonate semialdehyde. (S)-3-Hydroxyisobutyrate + NAD+ <=> (S)-Methylmalonate semialdehyde + NADH + H+ (R05066, EC 1.1.1.31). Catalysed by 3-hydroxyisobutyrate dehydrogenase: mmsB (FPL18_06310), FPL18_16100.
* (S)-Methylmalonate semialdehyde <=> Propanoyl-CoA. (S)-Methylmalonate semialdehyde + CoA + NAD+ <=> Propanoyl-CoA + CO2 + NADH + H+ (R00935, EC 1.2.1.27). Catalysed by malonate-semialdehyde dehydrogenase (acetylating) / methylmalonate-semialdehyde dehydrogenase: FPL18_06315, FPL18_13800, FPL18_15165.
* (S)-Methylmalonate semialdehyde <=> Methylmalonate. (S)-Methylmalonate semialdehyde + NAD+ + H2O <=> Methylmalonate + NADH + H+ (R03869, EC 1.2.1.3). Catalysed by aldehyde dehydrogenase (NAD+): FPL18_15230.
* (S)-Methylmalonate semialdehyde <=> L-3-Aminoisobutanoate. L-Alanine + (S)-Methylmalonate semialdehyde <=> Pyruvate + L-3-Aminoisobutanoate (R04187, EC 2.6.1.18). Catalysed by beta-alanine--pyruvate transaminase: FPL18_13795.
* (9Z,12Z,15Z)-Octadecatrienoic acid <=> Phosphatidylcholine. Phosphatidylcholine + H2O <=> 1-Acyl-sn-glycero-3-phosphocholine + (9Z,12Z,15Z)-Octadecatrienoic acid (R07859, EC 3.1.1.4). Catalysed by phospholipase A1/A2: FPL18_17485.
* (9Z,12Z,15Z)-Octadecatrienoic acid <=> Phosphatidylcholine. Phosphatidylcholine + H2O <=> 2-Acyl-sn-glycero-3-phosphocholine + (9Z,12Z,15Z)-Octadecatrienoic acid (R07860, EC 3.1.1.32). Catalysed by phospholipase A1/A2: FPL18_17485.
* D-Phenylalanine <=> Phenylpyruvate. D-Phenylalanine + H2O + Quinone <=> Phenylpyruvate + Ammonia + Hydroquinone (R01374, EC 1.4.5.1). Catalysed by D-amino-acid dehydrogenase: FPL18_06340, FPL18_15570.
* Phenylpyruvate <=> 2-Hydroxyphenylacetate. Phenylpyruvate + Oxygen <=> 2-Hydroxyphenylacetate + CO2 (R01372, EC 1.13.11.27). Catalysed by 4-hydroxyphenylpyruvate dioxygenase: hppD.
* 2-Phenylacetamide <=> Phenylacetic acid. 2-Phenylacetamide + H2O <=> Phenylacetic acid + Ammonia (R02540, EC 3.5.1.4). Catalysed by amidase: FPL18_01525, FPL18_15265.
* Phenylacetic acid <=> Phenylacetaldehyde. Phenylacetaldehyde + NAD+ + H2O <=> Phenylacetic acid + NADH + H+ (R02536, EC 1.2.1.39). Catalysed by phenylacetaldehyde dehydrogenase: FPL18_01465.
* 2,5-Dihydroxybenzoate <=> Maleylpyruvate. 2,5-Dihydroxybenzoate + Oxygen <=> Maleylpyruvate (R02656, EC 1.13.11.4). Catalysed by gentisate 1,2-dioxygenase: FPL18_06170.
* Maleylpyruvate <=> 3-Fumarylpyruvate (R03868, EC 5.2.1.4). Catalysed by maleylpyruvate isomerase: maiA (FPL18_06165).
* 3-Fumarylpyruvate <=> Fumarate + Pyruvate. 3-Fumarylpyruvate + H2O <=> Fumarate + Pyruvate (R01085, EC 3.7.1.20). Catalysed by fumarylpyruvate hydrolase: FPL18_06160.
* 4-Hydroxyphenylacetaldehyde <=> 4-Hydroxyphenylacetate. 4-Hydroxyphenylacetaldehyde + NAD+ + H2O <=> 4-Hydroxyphenylacetate + NADH + H+ (R02695, EC 1.2.1.39). Catalysed by phenylacetaldehyde dehydrogenase: FPL18_01465.
* 4-Hydroxyphenylacetate <=> 3,4-Dihydroxyphenylacetate. 4-Hydroxyphenylacetate + Oxygen + NADH + H+ <=> 3,4-Dihydroxyphenylacetate + NAD+ + H2O (R02698, EC 1.14.14.9). Catalysed by 4-hydroxyphenylacetate 3-hydroxylase, reductase component: FPL18_01490.
* Itaconate <=> Itaconyl-CoA. ATP + Itaconate + CoA <=> ADP + Orthophosphate + Itaconyl-CoA (R02404, EC 6.2.1.5). Catalysed by succinyl-CoA synthetase alpha subunit: sucD; succinyl-CoA synthetase beta subunit: sucC.
* GTP <=> GMP. GTP + H2O <=> GMP + Diphosphate (R00426, EC 3.6.1.9). Catalysed by nucleoside triphosphate diphosphatase: mazG.
* GTP <=> Guanosine 3'-diphosphate 5'-triphosphate. ATP + GTP <=> AMP + Guanosine 3'-diphosphate 5'-triphosphate (R00429, EC 2.7.6.5). Catalysed by GTP diphosphokinase / guanosine-3',5'-bis(diphosphate) 3'-diphosphatase: FPL18_08585.
* Guanosine 3'-diphosphate 5'-triphosphate <=> Guanosine 3',5'-bis(diphosphate). Guanosine 3'-diphosphate 5'-triphosphate + H2O <=> Guanosine 3',5'-bis(diphosphate) + Orthophosphate (R03409, EC 3.6.1.11, 3.6.1.40). Catalysed by exopolyphosphatase / guanosine-5'-triphosphate,3'-diphosphate pyrophosphatase: ppx (FPL18_03615).
* Guanosine 3',5'-bis(diphosphate) <=> GDP. Guanosine 3',5'-bis(diphosphate) + H2O <=> GDP + Diphosphate (R00336, EC 3.1.7.2). Catalysed by GTP diphosphokinase / guanosine-3',5'-bis(diphosphate) 3'-diphosphatase: FPL18_08585.
* GTP <=> 3',5'-Cyclic GMP. GTP <=> 3',5'-Cyclic GMP + Diphosphate (R00434, EC 4.6.1.1). Catalysed by adenylate cyclase: FPL18_14125.
* Guanine <=> GMP. GMP + Diphosphate <=> Guanine + 5-Phospho-alpha-D-ribose 1-diphosphate (R01229, EC 2.4.2.22, 2.4.2.8). Catalysed by hypoxanthine phosphoribosyltransferase: hpt (FPL18_06965); xanthine phosphoribosyltransferase: FPL18_04400.
* Xanthine <=> Xanthosine 5'-phosphate. Xanthosine 5'-phosphate + Diphosphate <=> Xanthine + 5-Phospho-alpha-D-ribose 1-diphosphate (R02142, EC 2.4.2.22, 2.4.2.8). Catalysed by hypoxanthine phosphoribosyltransferase: hpt; xanthine phosphoribosyltransferase: FPL18_04400.
* Xanthosine 5'-phosphate <=> Xanthosine. Xanthosine 5'-phosphate + H2O <=> Xanthosine + Orthophosphate (R02719, EC 3.1.3.5). Catalysed by 5'-nucleotidase: FPL18_10355; 5'/3'-nucleotidase: surE.
* Xanthosine <=> Xanthine. Xanthosine + Orthophosphate <=> Xanthine + alpha-D-Ribose 1-phosphate (R02297, EC 2.4.2.1). Catalysed by purine/pyrimidine-nucleoside phosphorylase: FPL18_05160.
* dGTP <=> dGMP. dGTP + H2O <=> dGMP + Diphosphate (R01855, EC 3.6.1.-). Catalysed by XTP/dITP diphosphohydrolase: rdgB (FPL18_09515).
* dGTP <=> Deoxyguanosine. dGTP + H2O <=> Deoxyguanosine + Triphosphate (R01856, EC 3.1.5.1). Catalysed by dGTPase: FPL18_00755.
* Deoxyguanosine <=> dGMP. dGMP + H2O <=> Deoxyguanosine + Orthophosphate (R01968, EC 3.1.3.5). Catalysed by 5'-nucleotidase: FPL18_10355; 5'/3'-nucleotidase: surE.
* Dihydrofolate <=> Folate. Dihydrofolate + NAD+ <=> Folate + NADH + H+ (R02235, EC 1.5.1.3). Catalysed by dihydrofolate reductase: FPL18_04415.
* Folate <=> Tetrahydrofolate. Tetrahydrofolate + 2 NAD+ <=> Folate + 2 NADH + 2 H+ (R00937, EC 1.5.1.3). Catalysed by dihydrofolate reductase: FPL18_04415.
* Tetrahydrofolate <=> 10-Formyltetrahydrofolate. 10-Formyltetrahydrofolate + H2O <=> Formate + Tetrahydrofolate (R00944, EC 3.5.1.10). Catalysed by formyltetrahydrofolate deformylase: purU (FPL18_04450).
* Folinic acid <=> 5,10-Methenyltetrahydrofolate. ATP + Folinic acid + H+ <=> ADP + Orthophosphate + 5,10-Methenyltetrahydrofolate (R02301, EC 6.3.3.2). Catalysed by 5-formyltetrahydrofolate cyclo-ligase: FPL18_12335.
* Tetrahydrofolate <=> 10-Formyltetrahydrofolate. L-Methionyl-tRNA + 10-Formyltetrahydrofolate <=> Tetrahydrofolate + N-Formylmethionyl-tRNA (R03940, EC 2.1.2.9). Catalysed by methionyl-tRNA formyltransferase: FPL18_07145.
* Tetrahydrofolate <=> 5,10-Methenyltetrahydrofolate. 5'-Phosphoribosylglycinamide + 5,10-Methenyltetrahydrofolate + H2O <=> 5'-Phosphoribosyl-N-formylglycinamide + Tetrahydrofolate (R04326, EC 2.1.2.2). Catalysed by phosphoribosylglycinamide formyltransferase 1: FPL18_00865.
* Folate <=> Tetrahydrofolate. Tetrahydrofolate + 2 NADP+ <=> Folate + 2 NADPH + 2 H+ (R00940, EC 1.5.1.3). Catalysed by dihydrofolate reductase: FPL18_04415.
* Dihydrofolate <=> Folate. Dihydrofolate + NADP+ <=> Folate + NADPH + H+ (R02236, EC 1.5.1.3). Catalysed by dihydrofolate reductase: FPL18_04415.
* L-Methionine <=> Methanethiol. O-Acetyl-L-homoserine + Methanethiol <=> L-Methionine + Acetate (R00651, EC 2.5.1.49). Catalysed by O-acetylhomoserine (thiol)-lyase: FPL18_08335.
* Thiosulfate <=> Sulfite. Thiosulfate + Cyanide ion <=> Sulfite + Thiocyanate (R01931, EC 2.8.1.1). Catalysed by thiosulfate/3-mercaptopyruvate sulfurtransferase: FPL18_07460.
* P1,P4-Bis(5'-adenosyl)tetraphosphate <=> ADP. P1,P4-Bis(5'-adenosyl)tetraphosphate + H2O <=> 2 ADP (R00125, EC 3.6.1.41). Catalysed by bis(5'-nucleosyl)-tetraphosphatase (symmetrical): FPL18_09895.
